One subsystem of blankName (saracardoso/Metabolic_Models), a genome-scale metabolic model of Homo sapiens: 17 reactions and 14 genes.

1. MAR03240, EC 1.3.8.7, 1.3.8.8, 1.3.8.9, 1.3.99.-
   (13Z)-eicosenoyl-CoA + FAD → FADH2 + trans,cis-2,13-eicosadienoyl-CoA  (mitochondria)
   Genes: ACADVL or ACADL or ACADM or ACAD9

2. MAR03241, EC 4.2.1.17
   H2O + trans,cis-2,13-eicosadienoyl-CoA → 3(S)-hydroxy-13-cis-eicosenoyl-CoA  (mitochondria)
   Genes: HADHA and EHHADH and ECHS1

3. MAR03242, EC 1.1.1.35, 1.1.1.211
   3(S)-hydroxy-13-cis-eicosenoyl-CoA + NAD+ → 3-oxo-13-cis-eicosenoyl-CoA + H+ + NADH  (mitochondria)
   Genes: HSD17B10 and HADHA and HADH

4. MAR03243, EC 2.3.1.16, 1.1.1.211
   3-oxo-13-cis-eicosenoyl-CoA + CoA → acetyl-CoA + cis-vaccenoyl-CoA  (mitochondria)
   Genes: HADHA and HADHB and ACAA2

5. MAR03244, EC 1.3.8.7, 1.3.8.8, 1.3.8.9, 1.3.99.-
   cis-vaccenoyl-CoA + FAD → FADH2 + trans,cis-octadeca-2,11-dienoyl-CoA  (mitochondria)
   Genes: ACADVL or ACADL or ACADM or ACAD9

6. MAR03245, EC 4.2.1.17
   H2O + trans,cis-octadeca-2,11-dienoyl-CoA → (S)-3-hydroxy-11-cis-octadecenoyl-CoA  (mitochondria)
   Genes: HADHA and EHHADH and ECHS1

7. MAR03246, EC 1.1.1.35, 1.1.1.211
   (S)-3-hydroxy-11-cis-octadecenoyl-CoA + NAD+ → 3-oxo-11-cis-octadecenoyl-CoA + H+ + NADH  (mitochondria)
   Genes: HSD17B10 and HADHA and HADH

8. MAR03247, EC 2.3.1.16, 1.1.1.211
   3-oxo-11-cis-octadecenoyl-CoA + CoA → acetyl-CoA + palmitoleoyl-CoA  (mitochondria)
   Genes: HADHA and HADHB and ACAA2

9. MAR03250, EC 1.3.8.7, 1.3.8.8, 1.3.8.9, 1.3.99.-
   FAD + palmitoleoyl-CoA → FADH2 + trans,cis-hexadeca-2,9-dienoyl-CoA  (mitochondria)
   Genes: ACADVL or ACADL or ACADM or ACAD9
   Evidence: PMID 1047780, 8973539, 11135616

10. MAR03252, EC 4.2.1.17
   H2O + trans,cis-hexadeca-2,9-dienoyl-CoA → (S)-3-hydroxypalmitoleoyl-CoA  (mitochondria)
   Genes: HADHA and EHHADH and ECHS1
   Evidence: PMID 9920399, 10407780, 9568246, 7923814

11. MAR03254, EC 1.1.1.35, 1.1.1.211
   (S)-3-hydroxypalmitoleoyl-CoA + NAD+ → 3-oxopalmitoleoyl-CoA + H+ + NADH  (mitochondria)
   Genes: HSD17B10 and HADHA and HADH
   Evidence: PMID 7923814, 8319713, 11427448, 9920399

12. MAR03256, EC 2.3.1.16, 1.1.1.211
   3-oxopalmitoleoyl-CoA + CoA → (7Z)-tetradecenoyl-CoA + acetyl-CoA  (mitochondria)
   Genes: HADHA and HADHB and ACAA2
   Evidence: PMID 7923814, 9920399, 9568246

13. MAR03258, EC 1.3.8.7, 1.3.8.8, 1.3.8.9, 1.3.99.-
   (7Z)-tetradecenoyl-CoA + FAD → FADH2 + trans,cis-myristo-2,7-dienoyl-CoA  (mitochondria)
   Genes: ACADVL or ACADL or ACADM or ACAD9
   Evidence: PMID 1047780, 8973539, 11135616

14. MAR03260, EC 4.2.1.17
   H2O + trans,cis-myristo-2,7-dienoyl-CoA → cis-(3S)-hydroxytetradec-7-enoyl-CoA  (mitochondria)
   Genes: HADHA and EHHADH and ECHS1
   Evidence: PMID 9568246, 7923814, 9920399, 10407780

15. MAR03262, EC 1.1.1.35, 1.1.1.211
   cis-(3S)-hydroxytetradec-7-enoyl-CoA + NAD+ → 3-oxomyrist-7-enoyl-CoA + H+ + NADH  (mitochondria)
   Genes: HSD17B10 and HADHA and HADH
   Evidence: PMID 8319713, 11427448, 9920399, 7923814

16. MAR03264, EC 2.3.1.16, 1.1.1.211
   3-oxomyrist-7-enoyl-CoA + CoA → (5Z)-dodecenoyl-CoA + acetyl-CoA  (mitochondria)
   Genes: HADHA and HADHB and ACAA2
   Evidence: PMID 9920399, 9568246, 7923814

17. MAR03272, EC 5.3.3.8, 5.3.3.-
   (2E)-dodecenoyl-CoA ⇌ (5Z)-dodecenoyl-CoA  (mitochondria)
   Genes: ECH1 or ECI1 or ECI2
   Evidence: PMID 8486162
   KEGG R04100; MetaNetX MNXR108657, MNXR97183

Subsystem: Beta oxidation of unsaturated fatty acids (n-7) (mitochondrial)